One subsystem of 1262881.0 (lanl/friendlyNets), a genome-scale metabolic model of Eubacterium sp. CAG:161: 13 reactions and 9 genes.
The model file names no subsystems; reactions are grouped by the subsystem or pathway that their identifiers have in BiGG, VMH, KEGG or MetaCyc, so a group may be only a fragment of its pathway.

reaction | equation | compartment | EC | gene rule | PMID
Nicotinamide-D-ribonucleotide amidohydrolase | Nicotinamide ribonucleotide + H2O ⇌ Nicotinate ribonucleotide + NH3 | cytosol | 3.5.1.42 | CCY69623.1 | -
ATP:nicotinamide-nucleotide adenylyltransferase | ATP + Nicotinate ribonucleotide ⇌ Deamido-NAD + PPi | cytosol | 2.7.7.1, 2.7.7.18 | CCY70859.1 | -
deamido-NAD+:ammonia ligase (AMP-forming) | ATP + NH3 + Deamido-NAD → NAD + PPi + AMP + 2 H+ | cytosol | 6.3.1.5, 6.3.5.1 | CCY68268.1 | -
Nicotinate D-ribonucleotide:diphosphate phosphoribosyltransferase | PPi + Nicotinate ribonucleotide ⇌ PRPP + Niacin | cytosol | 2.4.2.11 | CCY70391.1 | -
Nicotinate-nucleotide:pyrophosphate phosphoribosyltransferase (carboxylating) | H+ + PRPP + Quinolinate → CO2 + PPi + Nicotinate ribonucleotide | cytosol | 2.4.2.19 | CCY69578.1 | -
nicotinic acid mononucleotide pyrophosphorylase | Niacin + H2O + ATP + PRPP → ADP + Phosphate + PPi + H+ + Nicotinate ribonucleotide | cytosol | 2.4.2.11, 6.3.4.21 | CCY70391.1 | -
Nicotinate D-ribonucleoside:orthophosphate ribosyltransferase | Nicotinate D-ribonucleoside + Phosphate ⇌ H+ + Niacin + Ribose 1-phosphate | cytosol | 2.4.2.1 | CCY70648.1 | -
N-Ribosylnicotinamide:orthophosphate ribosyltransferase | N-Ribosylnicotinamide + Phosphate ⇌ Nicotinamide + H+ + Ribose 1-phosphate | cytosol | 2.4.2.1 | CCY70648.1 | -
ATP:nicotinamide-nucleotide adenylyltransferase | ATP + Nicotinamide ribonucleotide → NAD + PPi | cytosol | 2.7.7.1, 2.7.7.18 | CCY70859.1 | -
ATP:NAD+ 2'-phosphotransferase | ATP + NAD → NADP + ADP + H+ | cytosol | 2.7.1.23 | CCY68442.1 | -
L-aspartate:oxygen oxidoreductase | O2 + L-Aspartate → H2O2 + H+ + Iminoaspartate | cytosol | 1.4.3.16 | CCY69579.1 | -
glycerone phosphate:iminosuccinate alkyltransferase (cyclizing) | Glycerone-phosphate + Iminoaspartate → Quinolinate + 2 H2O + Phosphate | cytosol | 2.5.1.72 | CCY70696.1 | -
L-aspartate:NAD+ oxidoreductase (deaminating) | NAD + L-Aspartate → NADH + 2 H+ + Iminoaspartate | cytosol | 1.4.1.21 | - | -

Subsystem: Nicotinate and nicotinamide metabolism